Exchange and demand reactions in an organism or community that the file does not name
Subsystem of SRR9220622.asm1 (Gibbons-Lab/2021_microbiome_course_data), a genome-scale metabolic model of an organism or community that the file does not name. It holds 444 reactions.

Boundary reactions, cytosol, leaves the system: 2-Octaprenyl-6-hydroxyphenol; P-Cresol; 4-Hydroxy-benzyl alcohol; Aminoacetaldehyde; Heme O C49H56FeN4O5; Lipoate (protein bound); Siroheme.
Boundary reactions, extracellular space, both ways: (R)-Propane-1,2-diol; (S)-Propane-1,2-diol; 1,4-alpha-D-glucan; 1,5-Diaminopentane; 2',3'-Cyclic AMP; 2',3'-Cyclic CMP; 2',3'-Cyclic GMP; 2',3'-Cyclic UMP; 2,3-diaminopropionate; 2,5-diketo-D-gluconate; Meso-2,6-Diaminoheptanedioate; 2-Aminoethylphosphonate; 2-Dehydro-3-deoxy-D-gluconate; 2 Hydroxymethyl phenol; N 2 methyl 3 5 dinitrophenyl 4 methyl 3 5 dinitroaniline; D-Glycerate 2-phosphate; 3,4-Dihydroxyphenylacetaldehyde; N N bis 3 5 dinitrotolyl amine; 3 AMP; 3 CMP; Guanosine 3 phosphate; 3 Hydroxy 4 acetylthiobutanoic acid; 3-hydroxycinnamic acid; 3 Hydroxyphenylacetic acid C8H8O3; 3-(3-hydroxy-phenyl)propionate; 3-Methylbutanoic acid; 3-Oxoadipate; 3-Phospho-D-glycerate; 3 UMP; 4-Aminobutanoate; 4-aminobenzoyl-glutamate; 4-Amino-5-hydroxymethyl-2-methylpyrimidine; 4 Hydroxyphenylacetic acid C8H8O3; 4-Hydroxyphenylacetaldehyde; 4-Hydroxyphenylacetate; Trans 4 Hydroxy L proline; 4-Hydroxy-L-threonine; 5-Dehydro-D-gluconate; 5'-deoxyribose; 5-Methylthio-5-deoxy-D-ribulose 1-phosphate; 5-Methylthio-D-ribose; 6 Aminopenicillanic acid; 6 acetylthiohexanoic acid; L-alanine-D-glutamate-meso-2,6-diaminoheptanedioate-D-alanine; L-alanine-D-glutamate-meso-2,6-diaminoheptanedioate; L-alanine-D-glutamate; L-alanine-L-glutamate; Acetate; Acetoacetate; Acetaldehyde; N-Acetyl-D-galactosamine 1-phosphate; N-Acetyl-D-galactosamine; N-Acetyl-D-glucosamine 1-phosphate; N-Acetyl-D-glucosamine; N-Acetyl-D-mannosamine; N-Acetylmuramate; N-Acetylneuraminate; Cis-Aconitate; O-Acetyl-L-serine; R Acetoin; Adenine; Adenosine; Agmatine; Aminoimidazole-riboside; 2-Oxoglutarate; Beta-Alanine; Ala L asp L; Ala L glu L; Ala-L-Thr-L; D-Alanine; L-Alanine; Ala-Gln; Ala-His; Ala-Leu; D-Alanyl-D-alanine; L-alanylglycine; L alaninylhistidine; L alaninylleucine; L alaninylthreonine; L alaninyltryptophan; D-Allose; Allantoin; AMP; N-Acetyl-D-glucosamine(anhydrous)N-Acetylmuramic acid; D Arabinose; L-Arabinose; Arbutin; L-Arginine; L-Ascorbate; L-Asparagine; Arsenite; Arsenate; L-Aspartate; Butyrate (n-C4:0); Butanesulfonate; Butanesulfonate; Benzoate; Calcium; L-Carnosine; Cellobiose; Cys Gly; Choline; Choline sulfate; N,N'-diacetylchitobiose; Citrate; Chloride; CMP; CO2; Carbon monoxide; Co2+; Coprogen; Coprogen unloaded (no Fe(III)); Creatine cytosol; L-Carnitine; Cytosine; Crotonobetaine; Copper; Cu+; Hydrogen cyanide; Cyanate; D-Cysteine; L-Cysteine; Cytidine; Diacetylchitobiose; Deoxyadenosine; DAMP; Decanoate (n-C10:0); DCMP; Deoxycytidine; Dodecanoate (n-C12:0); DGMP; Deoxyguanosine; Dihydroxyacetone; DIMP C10H12N4O7P; Deoxyinosine; N,N-Dimethylglycine; Dimethyl sulfide; Dimethyl sulfoxide; Dopamine; Deoxyribose; DTMP; DUMP; Deoxyuridine; 1-deoxy-D-xylulose; Enterochelin; Ethanolamine; Ethanesulfonate; Ethanesulfonate; Ethanol; D-Fructose 6-phosphate.
Boundary reactions, extracellular space, both ways: Flavin adenine dinucleotide oxidized; Formaldehyde; Fe2+; Iron (Fe3+); Fe(III)dicitrate; 2-3-dihydroxybenzoylserine trimer-Fe-III; Ferric 2,3-dihydroxybenzoylserine; Fe(III)hydroxamate; Fe(III)hydoxamate, unloaded; Ferrypyoverdine P putida KT2440 specific; Fe-enterobactin; Generic ferrioxamine-Fe-III; Ferroxamine minus Fe(3); FMN C17H19N4O9P; Folate; Formate; Formamide; D-Fructose; D-Fructuronate; L-Fucose; Fumarate; D-Glucose 1-phosphate; Sn-Glycero-3-phosphocholine; Sn-Glycero-3-phosphoethanolamine; Glycerophosphoglycerol; Sn-Glycero-3-phospho-1-inositol; Glycerophosphoserine; D-Glucose 6-phosphate; Alpha-D-Galactose 1-phosphate; Beta D-Galactose; D-Galactose; D Galactosamine C6H13NO5; D-Galactarate; D-Galactonate; L-Galactonate; D Galactarate; Galactitol; D-Galacturonate; D-Glucosamine 6-phosphate; D-Glucosamine; GDP; D-Glucose; Alpha D-glucose; D-Gluconate; D-Glucarate; D-Glucuronate 1-phosphate; D-Glucuronate; L-Glutamine; L-Glutamate; Beta-1,3/1,4-glucan (Barley, n=4, Glc beta1->3,4 Glc); Beta-1,3/1,4-glucan (Barley, n=6, Glc beta1->3,4 Glc); Gly asn L; Gly asp L; Gly-Cys; Glycine; Gly-Gln; Gly glu L; Gly-Leu; Gly-Met; Gly-Phe; Gly pro L C7H12N2O3; Gly-Tyr; D-Glyceraldehyde; Glycine betaine; Glycerol 2-phosphate; Glycerol 3-phosphate; (R)-Glycerate; Glycerol; Glycolate; L glycinylglutamine; L glycinylglutamate; Glycylglycine; Glycine-glycine-glutamine tripeptide; L Glycinylmethionine; Glycylphenylalanine; L glycinylserine; GMP; Guanosine; Oxidized glutathione; Reduced glutathione; GTP; Guanine; Hydrogen; Hydrogen peroxide; H2O; Hydrogen sulfide; H+; Hexadecanoate (n-C16:0); Hexadecenoate (n-C16:1); Hexanesulfonate; L-Histidine; L histidinylglycine; L histidinylhistidine; L-Homoserine; Heptanoate; Hydroquinone; Hexanoate (n-C6:0); Hypoxanthine; Isobutanol; Isocitrate; L-Idonate; L-Isoleucine; IMP; Indole; Myo-Inositol; Inosine; Isethionic acid; Iron bound extracellular staphyloferrin A; Iron bound extracellular staphyloferrin B; Isethionate; Potassium; D-Lactate; L-Lactate; Lactose; L-Leucine; Leucylleucine; Lipoate; Laminaribiose; Linoleic acid (all cis C18:2) n-6; L-Lysine; Lysine-glutamine-glycine tripeptide; L-Lyxose; M-Xylene; Alpha Methyl D glucoside; D-Malate; L-Malate; Maltose; Maltoheptaose; Maltohexaose; Maltopentaose; Maltotriose; Maltotetraose; D-Mannose 6-phosphate; D-Mannose; 2(alpha-D-Mannosyl)-D-glycerate; Beta Methylglucoside; Melibiose; Methanol; Met L ala L C8H16N2O3S; D-Methionine; L-Methionine; 1-O-methyl-Beta-D-glucuronate; L methionine R oxide; L Methionine S oxide; L-methionine-R-sulfoxide; L-Methionine Sulfoxide; Magnesium; Myo-Inositol hexakisphosphate; S-Methyl-L-methionine; Manganese.
Boundary reactions, extracellular space, both ways: D-Mannitol; Molybdate; Methanesulfonate; (2R,4S)-2-methyl-2,3,3,4-tetrahydroxytetrahydrofuran; Nitrous oxide; Nicotinate; Ammonium; NMN; Nitrite; Nitrate; Nitric oxide; Nonanoate; O2; Superoxide anion; Oxaloacetate; Octadecanoate (n-C18:0); Octadecenoate (n-C18:1); Octanoate (n-C8:0); D-Ornithine; L Ornithine; Ornithine; Orotate; P-methyltoluene; Phenylacetic acid; Phenylacetaldehyde; Phenylethyl alcohol; Phenethylamine; Penicillin G C16H18N2O4S; Pentanesulfonate; Phosphoenolpyruvate; L-Phenylalanine; 10 Phenyldecanoic acid; 7 Phenylheptanoic acid; 6 Phenylhexanoic acid; Protoheme; 9 Phenylnonanoic acid; 8 Phenyloctanoic acid; 5 phenylvaleric acid; Phosphate; (R)-Pantothenate; Propionate (n-C3:0); Propanal; Phosphonate; Diphosphate; Phenylpropanoate; Phosphonate; L-Proline; L-Prolinylglycine; Proline-histidine-glutamine tripeptide; O-Phospho-L-serine; Pseudouridine; Pentanoate; Putrescine; Petroselaidic acid; Pyridoxamine; Pyridoxal; Pyridoxine; Pyoverdine P putida specific; Pyruvate; Quinate; Alpha-D-Ribose 5-phosphate; Raffinose; D-Ribose; Riboflavin C17H20N4O6; L-Rhamnose; N Ribosylnicotinamide; Sulfur; Salicylate; Salmochelin-S4; Salmochelin-S4-Fe-III; Salicin; D-Sorbitol; Selenate; D-Serine; L-Serine; Serine-glutamine-glycine tripeptide; Siroheme; Shikimate; Selenite; Sulfite; Sulfate; Spermidine; Staphyloferrin A; Staphyloferrin B; Succinate; Sucrose; Sulfoacetate; Sulfoacetate; D-Tagatose; D-tartrate; L-tartrate; Taurine; Thiocyanate; Tetrathionate; Tagatose; Thiamin; L-Threonine; L-Threonine O-3-phosphate; Thymine; Thymidine; Trimethylamine; Trimethylamine N-oxide; 2 4 6 Trinitrotoluene; Toluene; Trehalose; L-Tryptophan; Thiosulfate; Tetradecanoate (n-C14:0); Tetradecenoate (n-C14:1); Trithionate; Tyramine; L-Tyrosine; Phosphotyrosine; UDP-N-acetyl-D-glucosamine; Undecaprenyl diphosphate; Undecaprenyl phosphate; UDP-N-acetyl-D-galactosamine; UDPglucose; UDPgalactose; UDP-D-glucuronate; UMP; Uracil; Urate; Urea; Uridine; Vaccenic acid; D Valine; L-Valine; Xanthine; Xanthosine 5'-phosphate; Xanthosine; Xylotriose; D-Xylose; Xylan (4 backbone units, 1 glcur side chain); Xylobiose; L-Xylulose; Zinc.